[Clostridium]_aminophilum_RFS29_SEED_model (elenagasl/regolith-fertilization-models): Polycyclic aromatic hydrocarbon degradation
Organism: [Clostridium] aminophilum
3 reactions and 2 genes.
The model file names no subsystems; reactions are grouped by the subsystem or pathway that their identifiers have in BiGG, VMH, KEGG or MetaCyc, so a group may be only a fragment of its pathway.

1. rxn03921, EC 1.2.1.-
   H2O + NAD + 1-Hydroxy-2-naphthaldehyde <=> NADH + 2 H+ + 1-Hydroxy-2-naphthoate  (cytosol_0)
   Genes: fig|1526.33.peg.1651

2. rxn07609, EC 3.7.1.-
   H2O + 2-Hydroxy-6-oxo-6-(2-carboxyphenyl)-hexa-2,4-dienoate <=> H+ + Oxopent-4-enoate + Phthalate  (cytosol_0)
   Genes: fig|1526.33.peg.1039

3. 2 formylbenzoate NAD plus oxidoreductase, EC 1.2.1.78
   H2O + NAD + o-Formylbenzoic acid <=> NADH + 2 H+ + Phthalate  (cytosol_0)
   Genes: fig|1526.33.peg.1651